Lysine metabolism in an organism or community that the file does not name
Subsystem of tarmodel2 (hongzhonglu/AlphaGEM), a genome-scale metabolic model of an organism or community that the file does not name. It holds 10 reactions and 15 genes.

1. 2-aminoadipate transaminase, EC 2.6.1.39, 2.6.1.57, 2.6.1.7
   2-oxoadipic acid + L-glutamate <-> 2-oxoglutarate + L-2-aminoadipate  (cytosol)
   Genes: A0A1D8PPA8 or A0A1D8PG20 or A0A1D8PGR0 or A0A1D8PRL8 or A0A1D8PTM0 or A0A1D8PCX5 or A0A1D8PGM8
   Evidence: PMID 10714900, 19342587

2. L-aminoadipate-semialdehyde dehydrogenase (NADPH), EC 1.2.1.31, 1.2.1.95, 2.7.8.7
   ATP + H+ + L-2-aminoadipate + NADPH -> AMP + diphosphate + L-allysine + NADP(+)  (cytosol)
   Genes: A0A1D8PCV7 and Q59N08
   Evidence: PMID 3928261

3. saccharopine dehydrogenase (NADP, L-glutamate forming), EC 1.5.1.10
   H+ + L-allysine + L-glutamate + NADPH -> H2O + L-saccharopine + NADP(+)  (cytosol)
   Genes: A0A1D8PKJ4
   Evidence: PMID 3123231

4. saccharopine dehydrogenase (NAD, L-lysine forming), EC 1.5.1.7
   H2O + L-saccharopine + NAD -> 2-oxoglutarate + H+ + L-lysine + NADH  (cytosol)
   Genes: P43065
   Evidence: PMID 3928261

5. 2-methylcitrate dehydratase, EC 4.2.1.36
   homocitrate <-> but-1-ene-1,2,4-tricarboxylic acid + H2O  (mitochondrion)
   Genes: Q5A644
   Evidence: PMID 5908136
   Note: MetaNetX ID curated (PR #220)

6. homoacontinate hydratase, EC 4.2.1.36
   but-1-ene-1,2,4-tricarboxylic acid + H2O <-> homoisocitrate  (mitochondrion)
   Genes: A0A1D8PT27 or Q5A644
   Evidence: PMID 2507177

7. homoisocitrate dehydrogenase, EC 1.1.1.87
   homoisocitrate + NAD -> 2-oxoadipic acid + CO2 + NADH  (mitochondrion)
   Genes: Q5A9D9
   Evidence: PMID 10714900
   Note: model.S(606,430) curated (PR #222)

8. Cytochrome c lysine N-methyltransferase 1 (EC 2.1.1.59)
   S-adenosyl-L-methionine + [cytochrome c]-L-lysine <-> H+ + S-adenosyl-L-homocysteine + [cytochrome c]-N6-methyl-L-lysine  (cytosol)
   Genes: A0A1D8PU71
   Note: added after new annotation (PR #142)

9. S-Adenosyl-L-methionine:histone-L-lysine N6-methyltransferase, EC 2.1.1.43
   S-adenosyl-L-methionine + L-lysine-[histone] <-> H+ + S-adenosyl-L-homocysteine + N6-methyl-L-lysine-[histone]  (nucleus)
   Genes: unknown gene
   Note: added after new annotation (PR #142)

10. citrate hydroxymutase, EC 4.2.1.-
   citrate <-> isocitrate  (mitochondrion)
   Genes: A0A1D8PT27
   Note: added after new annotation (PR #142)